Pathway: D-Amino acid metabolism - Rhizobium sp. AB2/73
KEGG pathway rhib00470
Organism: Rhizobium sp. AB2/73 (Prokaryotes > Bacteria > Alphaproteobacteria > Rhizobium)
The steps and any description are KEGG's general ones. This genome's genes are matched to them by orthology.
Class: Metabolism > Metabolism of other amino acids

Hydroxyproline degradation, trans-4-hydroxy-L-proline => 2-oxoglutarate (module M00948, partly present):
1) Hydroxyproline <=> cis-4-Hydroxy-D-proline. Reaction R03296. No gene is listed for this step.
2) cis-4-Hydroxy-D-proline => 1-Pyrroline-4-hydroxy-2-carboxylate. Reaction R11428. No gene is listed for this step.
3) 1-Pyrroline-4-hydroxy-2-carboxylate => 2,5-Dioxopentanoate. 1-Pyrroline-4-hydroxy-2-carboxylate + H2O <=> 2,5-Dioxopentanoate + Ammonia (R02280, EC 3.5.4.22). Catalysed by 1-pyrroline-4-hydroxy-2-carboxylate deaminase: I8E17_25775.
4) 2,5-Dioxopentanoate => 2-Oxoglutarate. 2,5-Dioxopentanoate + NADP+ + H2O <=> 2-Oxoglutarate + NADPH + H+ (R00264, EC 1.2.1.26). Catalysed by 2,5-dioxopentanoate dehydrogenase: I8E17_14015.

Further reactions:
  D-Ornithine <=> 5-Amino-2-oxopentanoic acid. D-Ornithine + 2-Oxo acid <=> 5-Amino-2-oxopentanoic acid + D-Amino acid (R02459, EC 2.6.1.21). Catalysed by D-alanine transaminase: I8E17_07125.
  D-Arginine <=> 5-Guanidino-2-oxopentanoate. D-Arginine + 2-Oxo acid <=> 5-Guanidino-2-oxopentanoate + D-Amino acid (R02924, EC 2.6.1.21). Catalysed by D-alanine transaminase: I8E17_07125.
  L-Alanine <=> D-Alanine (R00401, EC 5.1.1.1). Catalysed by alanine racemase: alr (I8E17_04115), alr (I8E17_20525).
  D-Alanine <=> Pyruvate. D-Alanine + 2-Oxoglutarate <=> Pyruvate + D-Glutamate (R01148, EC 2.6.1.21). Catalysed by D-alanine transaminase: I8E17_07125.
  D-Alanine => D-Alanyl-D-alanine. ATP + 2 D-Alanine <=> ADP + Orthophosphate + D-Alanyl-D-alanine (R01150, EC 6.3.2.4). Catalysed by D-alanine-D-alanine ligase: I8E17_09830, I8E17_13875.
  D-Alanine <=> Pyruvate. D-Amino acid + Pyruvate <=> 2-Oxo acid + D-Alanine (R01344, EC 2.6.1.21). Catalysed by D-alanine transaminase: I8E17_07125.
  L-Aspartate <=> D-Aspartate (R00491, EC 5.1.1.13). Catalysed by aspartate racemase: I8E17_09415.
  D-Glutamine => D-Glutamate. D-Glutamine + H2O <=> D-Glutamate + Ammonia (R01579, EC 3.5.1.2). Catalysed by glutaminase: I8E17_08340; phosphoribosylformylglycinamidine synthase subunit PurQ / glutaminase: purQ (I8E17_08255).
  D-Glutamate => UDP-N-acetylmuramoyl-L-alanyl-D-glutamate. ATP + UDP-N-acetylmuramoyl-L-alanine + D-Glutamate <=> ADP + Orthophosphate + UDP-N-acetylmuramoyl-L-alanyl-D-glutamate (R02783, EC 6.3.2.9). Catalysed by UDP-N-acetylmuramoylalanine--D-glutamate ligase: I8E17_09865.
  L-Glutamate <=> D-Glutamate (R00260, EC 5.1.1.3). Catalysed by glutamate racemase: I8E17_08375.
  D-Phenylalanine => Phenylpyruvate. D-Phenylalanine + H2O + Quinone <=> Phenylpyruvate + Ammonia + Hydroquinone (R01374, EC 1.4.5.1). Catalysed by D-amino-acid dehydrogenase: I8E17_20520, I8E17_21205.
  D-Phenylalanine <=> Phenylpyruvate. D-Phenylalanine + 2-Oxoglutarate <=> Phenylpyruvate + D-Glutamate (R01582, EC 2.6.1.21). Catalysed by D-alanine transaminase: I8E17_07125.
  LL-2,6-Diaminoheptanedioate <=> meso-2,6-Diaminoheptanedioate (R02735, EC 5.1.1.7). Catalysed by diaminopimelate epimerase: I8E17_15185.
  meso-2,6-Diaminoheptanedioate => L-Lysine. meso-2,6-Diaminoheptanedioate <=> L-Lysine + CO2 (R00451, EC 4.1.1.20). Catalysed by diaminopimelate decarboxylase: lysA (I8E17_14390), lysA (I8E17_23685).
  D-Lysine => 6-Amino-2-oxohexanoate. D-Lysine + 2-Oxo acid <=> 6-Amino-2-oxohexanoate + D-Amino acid (R02851, EC 2.6.1.21). Catalysed by D-alanine transaminase: I8E17_07125.
